Aminoacyl-tRNA biosynthesis in Listeria monocytogenes J0161
Subsystem of Path2Models BMID000000142620, a genome-scale metabolic model of Listeria monocytogenes J0161. It holds 24 reactions and 25 genes.
The model assigns no subsystems; reactions are grouped by the KEGG pathway of their KEGG reaction, so a group may be only a fragment of its pathway. Arrows are two-way because the pipeline did not curate directions.

1. 10-Formyltetrahydrofolate:L-methionyl-tRNA N-formyltransferase (MNXR55425_i), EC 2.1.2.9
   (6S)-5,6,7,8-tetrahydrofolate + N-formylmethionyl-tRNA(fMet) <-> 10-formyltetrahydrofolate(2-) + Met-tRNA(Met)  (intracellular)
   Genes: LMOG_01417

2. L-Methionine:tRNAMet ligase (AMP-forming) (MNXR48613_i), EC 6.1.1.10
   H(+) + diphosphate(3-) + AMP + Met-tRNA(Met) <-> ATP + L-methionine zwitterion + tRNA(Met)  (intracellular)
   Genes: LMOG_03079

3. L-Cysteine:tRNA(Cys) ligase (AMP-forming) (MNXR55176_i), EC 6.1.1.16
   H(+) + ATP + L-cysteine zwitterion + tRNA(Cys) <-> diphosphate(3-) + AMP + L-cysteinyl-tRNA(Cys)  (intracellular)
   Genes: LMOG_02598

4. L-Isoleucine:tRNA(Ile) ligase (AMP-forming) (MNXR48610_i), EC 6.1.1.5
   H(+) + diphosphate(3-) + AMP + L-isoleucyl-tRNA(Ile) <-> L-isoleucine zwitterion + ATP + tRNA(Ile)  (intracellular)
   Genes: LMOG_01211

5. L-Asparagine:tRNA(Asn) ligase (AMP-forming) (MNXR48605_i), EC 6.1.1.22
   H(+) + diphosphate(3-) + AMP + Asn-tRNA(Asn) <-> L-asparagine zwitterion + ATP + tRNA(Asn)  (intracellular)
   Genes: LMOG_01345

6. L-Histidine:tRNA(His) ligase (AMP-forming) (MNXR48609_i), EC 6.1.1.21
   H(+) + diphosphate(3-) + AMP + L-histidyl-tRNA(His) <-> L-histidine zwitterion + ATP + tRNA(His)  (intracellular)
   Genes: LMOG_00177

7. L-Phenylalanine:tRNA(Ala) ligase (AMP-forming) (MNXR48614_i), EC 6.1.1.20
   H(+) + diphosphate(3-) + AMP + L-phenylalanyl-tRNA(Phe) <-> ATP + tRNA(Phe) + L-phenylalanine  (intracellular)
   Genes: LMOG_00502 or LMOG_00503

8. L-Arginine:tRNA(Arg) ligase (AMP-forming) (MNXR48603_i), EC 6.1.1.19
   2 H(+) + diphosphate(3-) + AMP + Arg-tRNA(Arg) <-> ATP + L-argininium(1+) + tRNA(Arg)  (intracellular)
   Genes: LMOG_03025

9. glycine:tRNA(Gly) ligase (AMP-forming) (MNXR48608_i), EC 6.1.1.14
   H(+) + diphosphate(3-) + AMP + glycyl-tRNA(Gly) <-> glycine + ATP + tRNA(Gly)  (intracellular)
   Genes: LMOG_00241 or LMOG_00242

10. L-Aspartate:tRNA(Asp) ligase (AMP-forming) (MNXR55086_i), EC 6.1.1.12, 6.1.1.23
   ATP + L-aspartate(1-) + tRNA(Asp) <-> diphosphate(3-) + AMP + L-aspartyl-tRNA(Asn)  (intracellular)
   Genes: LMOG_00178

11. Asp-tRNA(Asn):L-glutamine amido-ligase (ADP-forming) (MNXR36000_i), EC 6.3.5.6
   H2O + ATP + L-glutamine zwitterion + L-aspartyl-tRNA(Asn) <-> 2 H(+) + ADP + L-glutamate + Asn-tRNA(Asn) + phosphate  (intracellular)
   Genes: LMOG_02768 or LMOG_02769 or LMOG_02770

12. Glu-tRNA(Gln):L-glutamine amido-ligase(ADP-forming) (MNXR59559_i), EC 6.3.5.7
   H2O + ATP + L-glutamine zwitterion + L-glutamyl-tRNA(Glu) <-> 2 H(+) + ADP + L-glutamate + Gln-tRNA(Gln) + phosphate  (intracellular)
   Genes: LMOG_02768 or LMOG_02769 or LMOG_02770

13. L-Glutamate:tRNA(Gln) ligase (AMP-forming) (MNXR59509_i), EC 6.1.1.24
   H(+) + ATP + tRNA(Gln) + L-glutamate <-> diphosphate(3-) + AMP + L-glutamyl-tRNA(Glu)  (intracellular)
   Genes: LMOG_02601

14. L-glutamate:tRNA(Glu) ligase (AMP-forming) (MNXR48752_i), EC 6.1.1.17, 6.1.1.24
   ATP + L-glutamate + tRNA(Glu) <-> diphosphate(3-) + AMP + L-glutamyl-tRNA(Glu)  (intracellular)
   Genes: LMOG_02601

15. L-Serine:tRNA(Ser) ligase (AMP-forming) (MNXR48615_i), EC 6.1.1.11
   H(+) + diphosphate(3-) + AMP + L-seryl-tRNA(Ser) <-> ATP + L-serine + tRNA(Ser)  (intracellular)
   Genes: LMOG_01749

16. L-serine:tRNASec ligase (AMP-forming) (MNXR60695_i), EC 6.1.1.11
   H(+) + ATP + L-serine + tRNA(Sec) <-> diphosphate(3-) + AMP + L-seryl-tRNA(Sec)  (intracellular)
   Genes: LMOG_01749

17. L-Valine:tRNAVal ligase (AMP-forming) (MNXR50045_i), EC 6.1.1.9
   H(+) + diphosphate(3-) + AMP + L-valyl-tRNA(Val) <-> L-valine zwitterion + ATP + tRNA(Val)  (intracellular)
   Genes: LMOG_00144

18. L-Alanine:tRNA(Ala) ligase (AMP-forming) (MNXR39686_i), EC 6.1.1.7
   H(+) + diphosphate(3-) + AMP + Ala-tRNA(Ala) <-> ATP + L-alanine zwitterion + tRNA(Ala)  (intracellular)
   Genes: LMOG_00194

19. L-Lysine:tRNALys ligase (AMP-forming) (MNXR55679_i), EC 6.1.1.6
   H(+) + ATP + L-lysinium(1+) + MNXM95609 <-> diphosphate(3-) + AMP + L-lysyl-tRNA(Lys)  (intracellular)
   Genes: LMOG_03270

20. L-Leucine:tRNA(Leu) ligase (AMP-forming) (MNXR48611_i), EC 6.1.1.4
   H(+) + diphosphate(3-) + AMP + Leu-tRNA(Leu) <-> L-leucine zwitterion + ATP + tRNA(Leu)  (intracellular)
   Genes: LMOG_00027

21. L-Threonine:tRNA(Thr) ligase (AMP-forming) (MNXR48616_i), EC 6.1.1.3
   H(+) + diphosphate(3-) + AMP + L-threonyl-tRNA(Thr) <-> L-threonine zwitterion + ATP + tRNA(Thr)  (intracellular)
   Genes: LMOG_00137

22. L-Tryptophan -tRNA(Trp) ligase (AMP-forming) (MNXR48617_i), EC 6.1.1.2
   H(+) + diphosphate(3-) + AMP + L-tryptophyl-tRNA(Trp) <-> ATP + tRNA(Trp) + L-tryptophan zwitterion  (intracellular)
   Genes: LMOG_01014

23. L-Tyrosine:tRNA(Tyr) ligase (AMP-forming) (MNXR39679_i), EC 6.1.1.1
   H(+) + diphosphate(3-) + AMP + L-tyrosyl-tRNA(Tyr) <-> ATP + L-tyrosine zwitterion + tRNA(Tyr)  (intracellular)
   Genes: LMOG_00094

24. L-proline:tRNA(Pro) ligase (AMP-forming) (MNXR39691_i), EC 6.1.1.15
   H(+) + diphosphate(3-) + AMP + L-prolyl-tRNA(Pro) <-> L-proline + ATP + tRNA(Pro)  (intracellular)
   Genes: LMOG_00391